EMBL GEMs secondary endosymbiont of Ctenarytaina eucalypti: Glycerophospholipid metabolism
Organism: secondary endosymbiont of Ctenarytaina eucalypti
109 reactions and 11 genes.
The model file names no subsystems; reactions are grouped by the subsystem or pathway that their identifiers have in BiGG, VMH, KEGG or MetaCyc, so a group may be only a fragment of its pathway.

1. 2-acyl-glycerophospho-glycerol acyltransferase (n-C12:0)
   2-Acyl-sn-glycero-3-phosphoglycerol (n-C12:0) + ATP + Dodecanoate (n-C12:0) → AMP + Phosphatidylglycerol (didodecanoyl, n-C12:0) + Diphosphate  (cytosol)

2. Diacylglycerol kinase (n-C12:0)
   1,2-Diacyl-sn-glycerol (didodecanoyl, n-C12:0) + ATP → ADP + H+ + 1,2-didodecanoyl-sn-glycerol 3-phosphate  (cytosol)

3. CDP-diacylglycerol synthetase (n-C12:0), EC 2.7.7.41
   CTP + H+ + 1,2-didodecanoyl-sn-glycerol 3-phosphate → CDP-1,2-didodecanoylglycerol + Diphosphate  (cytosol)
   Genes: WP_044104646.1

4. Phosphatidylglycerol synthase (n-C12:0), EC 2.7.8.5
   CDP-1,2-didodecanoylglycerol + Glycerol 3-phosphate → CMP + H+ + Phosphatidylglycerophosphate (didodecanoyl, n-C12:0)  (cytosol)
   Genes: WP_014888060.1

5. Phosphatidylglycerol phosphate phosphatase (n-C14:0), EC 3.1.3.27
   H2O + Phosphatidylglycerophosphate (didodecanoyl, n-C12:0) → Phosphatidylglycerol (didodecanoyl, n-C12:0) + Phosphate  (cytosol)
   Genes: WP_014887730.1

6. Phosphatidylserine syntase (n-C12:0), EC 2.7.8.8
   CDP-1,2-didodecanoylglycerol + L-Serine → CMP + H+ + Phosphatidylserine (didodecanoyl, n-C12:0)  (cytosol)
   Genes: WP_014888600.1

7. Phosphatidylserine decarboxylase (n-C12:0), EC 4.1.1.65
   H+ + Phosphatidylserine (didodecanoyl, n-C12:0) → CO2 + Phosphatidylethanolamine (didodecanoyl, n-C12:0)  (cytosol)
   Genes: WP_014887993.1

8. Diacylglycerol kinase (n-C14:0)
   1,2-Diacyl-sn-glycerol (ditetradecanoyl, n-C14:0) + ATP → ADP + H+ + 1,2-ditetradecanoyl-sn-glycerol 3-phosphate  (cytosol)

9. CDP-diacylglycerol synthetase (n-C14:0), EC 2.7.7.41
   CTP + H+ + 1,2-ditetradecanoyl-sn-glycerol 3-phosphate → CDP-1,2-ditetradecanoylglycerol + Diphosphate  (cytosol)
   Genes: WP_044104646.1

10. Phosphatidylglycerol synthase (n-C14:0)
   CDP-1,2-ditetradecanoylglycerol + Glycerol 3-phosphate → CMP + H+ + Phosphatidylglycerophosphate (ditetradecanoyl, n-C14:0)  (cytosol)
   Genes: WP_014888060.1

11. Phosphatidylglycerol phosphate phosphatase (n-C14:0)
   H2O + Phosphatidylglycerophosphate (ditetradecanoyl, n-C14:0) → Phosphatidylglycerol (ditetradecanoyl, n-C14:0) + Phosphate  (cytosol)
   Genes: WP_014887730.1

12. Phosphatidylserine syntase (n-C14:0)
   CDP-1,2-ditetradecanoylglycerol + L-Serine → CMP + H+ + Phosphatidylserine (ditetradecanoyl, n-C14:0)  (cytosol)
   Genes: WP_014888600.1

13. Phosphatidylserine decarboxylase (n-C14:0)
   H+ + Phosphatidylserine (ditetradecanoyl, n-C14:0) → CO2 + Phosphatidylethanolamine (ditetradecanoyl, n-C14:0)  (cytosol)
   Genes: WP_014887993.1

14. Diacylglycerol kinase (n-C14:1)
   1,2-Diacyl-sn-glycerol (ditetradec-7-enoyl, n-C14:1) + ATP → ADP + H+ + 1,2-ditetradec-7-enoyl-sn-glycerol 3-phosphate  (cytosol)

15. CDP-diacylglycerol synthetase (n-C14:1), EC 2.7.7.41
   CTP + H+ + 1,2-ditetradec-7-enoyl-sn-glycerol 3-phosphate → CDP-1,2-ditetradec-7-enoylglycerol + Diphosphate  (cytosol)
   Genes: WP_044104646.1

16. Phosphatidylglycerol synthase (n-C14:1)
   CDP-1,2-ditetradec-7-enoylglycerol + Glycerol 3-phosphate → CMP + H+ + Phosphatidylglycerophosphate (ditetradec-7-enoyl, n-C14:1)  (cytosol)
   Genes: WP_014888060.1

17. Phosphatidylglycerol phosphate phosphatase (n-C14:1)
   H2O + Phosphatidylglycerophosphate (ditetradec-7-enoyl, n-C14:1) → Phosphatidylglycerol (ditetradec-7-enoyl, n-C14:1) + Phosphate  (cytosol)
   Genes: WP_014887730.1

18. Phosphatidylserine syntase (n-C14:1)
   CDP-1,2-ditetradec-7-enoylglycerol + L-Serine → CMP + H+ + Phosphatidylserine (ditetradec-7-enoyl, n-C14:1)  (cytosol)
   Genes: WP_014888600.1

19. Phosphatidylserine decarboxylase (n-C14:1)
   H+ + Phosphatidylserine (ditetradec-7-enoyl, n-C14:1) → CO2 + Phosphatidylethanolamine (ditetradec-7-enoyl, n-C14:1)  (cytosol)
   Genes: WP_014887993.1

20. Diacylglycerol kinase (n-C16:1)
   1,2-Diacyl-sn-glycerol (dihexadec-9-enoyl, n-C16:1) + ATP → ADP + H+ + 1,2-dihexadec-9-enoyl-sn-glycerol 3-phosphate  (cytosol)

21. CDP-diacylglycerol synthetase (n-C16:1), EC 2.7.7.41
   CTP + H+ + 1,2-dihexadec-9-enoyl-sn-glycerol 3-phosphate → CDP-1,2-dihexadec-9-enoylglycerol + Diphosphate  (cytosol)
   Genes: WP_044104646.1

22. Phosphatidylglycerol synthase (n-C16:1), EC 2.7.8.5
   CDP-1,2-dihexadec-9-enoylglycerol + Glycerol 3-phosphate → CMP + H+ + Phosphatidylglycerophosphate (dihexadec-9-enoyl, n-C16:1)  (cytosol)
   Genes: WP_014888060.1

23. Phosphatidylglycerol phosphate phosphatase (n-C16:1), EC 3.1.3.27
   H2O + Phosphatidylglycerophosphate (dihexadec-9-enoyl, n-C16:1) → Phosphatidylglycerol (dihexadec-9-enoyl, n-C16:1) + Phosphate  (cytosol)
   Genes: WP_014887730.1

24. Phosphatidylserine syntase (n-C16:1), EC 2.7.8.8
   CDP-1,2-dihexadec-9-enoylglycerol + L-Serine → CMP + H+ + Phosphatidylserine (dihexadec-9-enoyl, n-C16:1)  (cytosol)
   Genes: WP_014888600.1

25. Phosphatidylserine decarboxylase (n-C16:1), EC 4.1.1.65
   H+ + Phosphatidylserine (dihexadec-9-enoyl, n-C16:1) → CO2 + Phosphatidylethanolamine (dihexadec-9enoyl, n-C16:1)  (cytosol)
   Genes: WP_014887993.1

26. Diacylglycerol kinase (n-C18:0)
   1,2-Diacyl-sn-glycerol (dioctadecanoyl, n-C18:0) + ATP → ADP + H+ + 1,2-dioctadecanoyl-sn-glycerol 3-phosphate  (cytosol)

27. CDP-diacylglycerol synthetase (n-C18:0), EC 2.7.7.41
   CTP + H+ + 1,2-dioctadecanoyl-sn-glycerol 3-phosphate → CDP-1,2-dioctadecanoylglycerol + Diphosphate  (cytosol)
   Genes: WP_044104646.1

28. Phosphatidylglycerol synthase (n-C18:0), EC 2.7.8.5
   CDP-1,2-dioctadecanoylglycerol + Glycerol 3-phosphate → CMP + H+ + Phosphatidylglycerophosphate (dioctadecanoyl, n-C18:0)  (cytosol)
   Genes: WP_014888060.1

29. Phosphatidylglycerol phosphate phosphatase (n-C18:0), EC 3.1.3.27
   H2O + Phosphatidylglycerophosphate (dioctadecanoyl, n-C18:0) → Phosphatidylglycerol (dioctadecanoyl, n-C18:0) + Phosphate  (cytosol)
   Genes: WP_014887730.1

30. Phosphatidylserine syntase (n-C18:0), EC 2.7.8.8
   CDP-1,2-dioctadecanoylglycerol + L-Serine → CMP + H+ + Phosphatidylserine (dioctadecanoyl, n-C18:0)  (cytosol)
   Genes: WP_014888600.1

31. Phosphatidylserine decarboxylase (n-C18:0), EC 4.1.1.65
   H+ + Phosphatidylserine (dioctadecanoyl, n-C18:0) → CO2 + Phosphatidylethanolamine (dioctadecanoyl, n-C18:0)  (cytosol)
   Genes: WP_014887993.1

32. Diacylglycerol kinase (n-C18:1)
   1,2-Diacyl-sn-glycerol (dioctadec-11-enoyl, n-C18:1) + ATP → ADP + H+ + 1,2-dioctadec-11-enoyl-sn-glycerol 3-phosphate  (cytosol)

33. CDP-diacylglycerol synthetase (n-C18:1), EC 2.7.7.41
   CTP + H+ + 1,2-dioctadec-11-enoyl-sn-glycerol 3-phosphate → CDP-1,2-dioctadec-11-enoylglycerol + Diphosphate  (cytosol)
   Genes: WP_044104646.1

34. Phosphatidylglycerol synthase (n-C18:1), EC 2.7.8.5
   CDP-1,2-dioctadec-11-enoylglycerol + Glycerol 3-phosphate → CMP + H+ + Phosphatidylglycerophosphate (dioctadec-11-enoyl, n-C18:1)  (cytosol)
   Genes: WP_014888060.1

35. Phosphatidylglycerol phosphate phosphatase (n-C18:1), EC 3.1.3.27
   H2O + Phosphatidylglycerophosphate (dioctadec-11-enoyl, n-C18:1) → Phosphatidylglycerol (dioctadec-11-enoyl, n-C18:1) + Phosphate  (cytosol)
   Genes: WP_014887730.1

36. Phosphatidylserine syntase (n-C18:1), EC 2.7.8.8
   CDP-1,2-dioctadec-11-enoylglycerol + L-Serine → CMP + H+ + Phosphatidylserine (dioctadec-11-enoyl, n-C18:1)  (cytosol)
   Genes: WP_014888600.1

37. Phosphatidylserine decarboxylase (n-C18:1), EC 4.1.1.65
   H+ + Phosphatidylserine (dioctadec-11-enoyl, n-C18:1) → CO2 + Phosphatidylethanolamine (dioctadec-11-enoyl, n-C18:1)  (cytosol)
   Genes: WP_014887993.1

38. Glycerol-3-phosphate dehydrogenase (NADP), EC 1.1.1.94
   Dihydroxyacetone phosphate + H+ + NADPH → Glycerol 3-phosphate + NADP+  (cytosol)
   Genes: WP_014887921.1

39. Glycerol-3-phosphate acyltransferase (C12:0), EC 2.3.1.15
   Dodecanoyl-ACP (n-C12:0ACP) + Glycerol 3-phosphate → 1-dodecanoyl-sn-glycerol 3-phosphate + Acyl carrier protein  (cytosol)
   Genes: WP_014888347.1 or (WP_014888347.1 and WP_014888491.1)

40. 1-tetradecanoyl-sn-glycerol 3-phosphate O-acyltransferase (n-C12:0), EC 2.3.1.51
   1-dodecanoyl-sn-glycerol 3-phosphate + Dodecanoyl-ACP (n-C12:0ACP) → Acyl carrier protein + 1,2-didodecanoyl-sn-glycerol 3-phosphate  (cytosol)
   Genes: WP_014888345.1

41. Glycerol-3-phosphate acyltransferase (C14:0), EC 2.3.1.15
   Glycerol 3-phosphate + Myristoyl-ACP (n-C14:0ACP) → 1-tetradecanoyl-sn-glycerol 3-phosphate + Acyl carrier protein  (cytosol)
   Genes: WP_014888347.1 or (WP_014888347.1 and WP_014888491.1)

42. 1-tetradecanoyl-sn-glycerol 3-phosphate O-acyltransferase (n-C14:0), EC 2.3.1.51
   1-tetradecanoyl-sn-glycerol 3-phosphate + Myristoyl-ACP (n-C14:0ACP) → Acyl carrier protein + 1,2-ditetradecanoyl-sn-glycerol 3-phosphate  (cytosol)
   Genes: WP_014888345.1

43. Glycerol-3-phosphate acyltransferase (C14:1), EC 2.3.1.15
   Glycerol 3-phosphate + Cis-tetradec-7-enoyl-[acyl-carrier protein] (n-C14:1) → 1-tetradec-7-enoyl-sn-glycerol 3-phosphate + Acyl carrier protein  (cytosol)
   Genes: WP_014888347.1 or (WP_014888347.1 and WP_014888491.1)

44. 1-tetradec-7-enoyl-sn-glycerol 3-phosphate O-acyltransferase (n-C14:1), EC 2.3.1.51
   1-tetradec-7-enoyl-sn-glycerol 3-phosphate + Cis-tetradec-7-enoyl-[acyl-carrier protein] (n-C14:1) → Acyl carrier protein + 1,2-ditetradec-7-enoyl-sn-glycerol 3-phosphate  (cytosol)
   Genes: WP_014888345.1

45. Glycerol-3-phosphate acyltransferase (C16:0), EC 2.3.1.15
   Glycerol 3-phosphate + Palmitoyl-ACP (n-C16:0ACP) → 1-hexadecanoyl-sn-glycerol 3-phosphate + Acyl carrier protein  (cytosol)
   Genes: WP_014888347.1 or (WP_014888347.1 and WP_014888491.1)

46. 1-hexadecanoyl-sn-glycerol 3-phosphate O-acyltransferase (n-C16:0), EC 2.3.1.51
   1-hexadecanoyl-sn-glycerol 3-phosphate + Palmitoyl-ACP (n-C16:0ACP) → Acyl carrier protein + 1,2-dihexadecanoyl-sn-glycerol 3-phosphate  (cytosol)
   Genes: WP_014888345.1

47. CDP-diacylglycerol synthetase (n-C16:0), EC 2.7.7.41
   CTP + H+ + 1,2-dihexadecanoyl-sn-glycerol 3-phosphate → CDP-1,2-dihexadecanoylglycerol + Diphosphate  (cytosol)
   Genes: WP_044104646.1

48. Phosphatidylglycerol synthase (n-C16:0), EC 2.7.8.5
   CDP-1,2-dihexadecanoylglycerol + Glycerol 3-phosphate → CMP + H+ + Phosphatidylglycerophosphate (dihexadecanoyl, n-C16:0)  (cytosol)
   Genes: WP_014888060.1

49. Phosphatidylglycerol phosphate phosphatase (n-C16:0), EC 3.1.3.27
   H2O + Phosphatidylglycerophosphate (dihexadecanoyl, n-C16:0) → Phosphatidylglycerol (dihexadecanoyl, n-C16:0) + Phosphate  (cytosol)
   Genes: WP_014887730.1

50. Phosphatidylserine syntase (n-C16:0), EC 2.7.8.8
   CDP-1,2-dihexadecanoylglycerol + L-Serine → CMP + H+ + Phosphatidylserine (dihexadecanoyl, n-C16:0)  (cytosol)
   Genes: WP_014888600.1

51. Phosphatidylserine decarboxylase (n-C16:0), EC 4.1.1.65
   H+ + Phosphatidylserine (dihexadecanoyl, n-C16:0) → CO2 + Phosphatidylethanolamine (dihexadecanoyl, n-C16:0)  (cytosol)
   Genes: WP_014887993.1

52. Glycerol-3-phosphate acyltransferase (C16:1), EC 2.3.1.15
   Glycerol 3-phosphate + Cis-hexadec-9-enoyl-[acyl-carrier protein] (n-C16:1) → 1-hexadec-9-enoyl-sn-glycerol 3-phosphate + Acyl carrier protein  (cytosol)
   Genes: WP_014888347.1 or (WP_014888347.1 and WP_014888491.1)

53. 1-hexadec-7-enoyl-sn-glycerol 3-phosphate O-acyltransferase (n-C16:1), EC 2.3.1.51
   1-hexadec-9-enoyl-sn-glycerol 3-phosphate + Cis-hexadec-9-enoyl-[acyl-carrier protein] (n-C16:1) → Acyl carrier protein + 1,2-dihexadec-9-enoyl-sn-glycerol 3-phosphate  (cytosol)
   Genes: WP_014888345.1

54. Glycerol-3-phosphate acyltransferase (C18:0), EC 2.3.1.15
   Glycerol 3-phosphate + Octadecanoyl-ACP (n-C18:0ACP) → 1-octadecanoyl-sn-glycerol 3-phosphate + Acyl carrier protein  (cytosol)
   Genes: WP_014888347.1 or (WP_014888347.1 and WP_014888491.1)

55. 1-octadecanoyl-sn-glycerol 3-phosphate O-acyltransferase (n-C18:0), EC 2.3.1.51
   1-octadecanoyl-sn-glycerol 3-phosphate + Octadecanoyl-ACP (n-C18:0ACP) → Acyl carrier protein + 1,2-dioctadecanoyl-sn-glycerol 3-phosphate  (cytosol)
   Genes: WP_014888345.1

56. Glycerol-3-phosphate acyltransferase (C18:1), EC 2.3.1.15
   Glycerol 3-phosphate + Cis-octadec-11-enoyl-[acyl-carrier protein] (n-C18:1) → 1-octadec-11-enoyl-sn-glycerol 3-phosphate + Acyl carrier protein  (cytosol)
   Genes: WP_014888347.1 or (WP_014888347.1 and WP_014888491.1)

57. 1-octadec-7-enoyl-sn-glycerol 3-phosphate O-acyltransferase (n-C18:1), EC 2.3.1.51
   1-octadec-11-enoyl-sn-glycerol 3-phosphate + Cis-octadec-11-enoyl-[acyl-carrier protein] (n-C18:1) → Acyl carrier protein + 1,2-dioctadec-11-enoyl-sn-glycerol 3-phosphate  (cytosol)
   Genes: WP_014888345.1

58. Glycerophosphodiester phosphodiesterase (Glycerophosphoglycerol), EC 3.1.4.46
   Glycerophosphoglycerol + H2O → Glycerol + Glycerol 3-phosphate + H+  (cytosol)
   Genes: WP_014888343.1

59. Lysophospholipase L2 (2-acylglycerophosphotidate, n-C16:0), EC 3.1.1.5
   2-hexadecanoyl-sn-glycerol 3-phosphate + H2O → Glycerol 3-phosphate + 2 H+ + Hexadecanoate (n-C16:0)  (cytosol)

60. Lysophospholipase L2 (2-acylglycerophosphotidate, n-C16:1)
   2-hexadec-9-enoyl-sn-glycerol 3-phosphate + H2O → Glycerol 3-phosphate + 2 H+ + Hexadecenoate (n-C16:1)  (cytosol)

61. Lysophospholipase L2 (2-acylglycerophosphoethanolamine, n-C14:1)
   2-Acyl-sn-glycero-3-phosphoethanolamine (n-C14:1) + H2O → Sn-Glycero-3-phosphoethanolamine + H+ + Tetradecenoate (n-C14:1)  (cytosol)

62. Glycerophosphodiester phosphodiesterase (Glycerophosphoethanolamine), EC 3.1.4.46
   Sn-Glycero-3-phosphoethanolamine + H2O → Ethanolamine + Glycerol 3-phosphate + H+  (cytosol)
   Genes: WP_014888343.1

63. 2-acyl-glycerophospho-glycerol acyltransferase (n-C14:1)
   2-Acyl-sn-glycero-3-phosphoglycerol (n-C14:1) + ATP + Tetradecenoate (n-C14:1) → AMP + Phosphatidylglycerol (ditetradec-7-enoyl, n-C14:1) + Diphosphate  (cytosol)

64. Lysophospholipase L2 (2-acylglycerophosphoethanolamine, n-C16:0), EC 3.1.1.5
   2-Acyl-sn-glycero-3-phosphoethanolamine (n-C16:0) + H2O → Sn-Glycero-3-phosphoethanolamine + H+ + Hexadecanoate (n-C16:0)  (cytosol)

65. Lysophospholipase L2 (2-acylglycerophosphoethanolamine, n-C18:0), EC 3.1.1.5
   2-Acyl-sn-glycero-3-phosphoethanolamine (n-C18:0) + H2O → Sn-Glycero-3-phosphoethanolamine + H+ + Octadecanoate (n-C18:0)  (cytosol)

66. Phosphatidylglycerol phosphate phosphatase (periplasm, n-C14:0), EC 3.1.3.27
   H2O + Phosphatidylglycerophosphate (didodecanoyl, n-C12:0) → Phosphatidylglycerol (didodecanoyl, n-C12:0) + Phosphate  (periplasm)
   Genes: WP_014887730.1

67. Cardiolipin synthase (periplasmic, n-C12:0)
   2 Phosphatidylglycerol (didodecanoyl, n-C12:0) ⇌ Cardiolipin (tetradodecanoyl, n-C12:0) + Glycerol  (periplasm)
   Genes: WP_014887860.1

68. Cardiolipin hydrolase (periplasm, n-C12:0)
   Cardiolipin (tetradodecanoyl, n-C12:0) + H2O → H+ + 1,2-didodecanoyl-sn-glycerol 3-phosphate + Phosphatidylglycerol (didodecanoyl, n-C12:0)  (periplasm)

69. Phosphatidate phosphatase (periplasmic, n-C12:0)
   H2O + 1,2-didodecanoyl-sn-glycerol 3-phosphate → 1,2-Diacyl-sn-glycerol (didodecanoyl, n-C12:0) + Phosphate  (periplasm)

70. Phospholipase A2 (phosphatidate, n-C12:0) (periplasm), EC 3.1.1.4
   H2O + 1,2-didodecanoyl-sn-glycerol 3-phosphate → 1-dodecanoyl-sn-glycerol 3-phosphate + Dodecanoate (n-C12:0) + H+  (periplasm)

71. Lysophospholipase L1 (2-acylglycerophosphotidate, n-C12:0) (periplasm), EC 3.1.1.5
   1-dodecanoyl-sn-glycerol 3-phosphate + H2O → Dodecanoate (n-C12:0) + Glycerol 3-phosphate + H+  (periplasm)

72. Phospholipase A1 (phosphatidylglycerol, n-C12:0) (periplasm)
   H2O + Phosphatidylglycerol (didodecanoyl, n-C12:0) → 2-Acyl-sn-glycero-3-phosphoglycerol (n-C12:0) + Dodecanoate (n-C12:0) + H+  (periplasm)

73. Cardiolipin synthase (periplasmic, n-C14:0)
   2 Phosphatidylglycerol (ditetradecanoyl, n-C14:0) ⇌ Cardiolipin (tetratetradecanoyl, n-C14:0) + Glycerol  (periplasm)
   Genes: WP_014887860.1

74. Cardiolipin hydrolase (periplasm, n-C14:0)
   Cardiolipin (tetratetradecanoyl, n-C14:0) + H2O → H+ + 1,2-ditetradecanoyl-sn-glycerol 3-phosphate + Phosphatidylglycerol (ditetradecanoyl, n-C14:0)  (periplasm)

75. Phosphatidate phosphatase (periplasmic, n-C14:0)
   H2O + 1,2-ditetradecanoyl-sn-glycerol 3-phosphate → 1,2-Diacyl-sn-glycerol (ditetradecanoyl, n-C14:0) + Phosphate  (periplasm)

76. Cardiolipin synthase (periplasmic, n-C14:1)
   2 Phosphatidylglycerol (ditetradec-7-enoyl, n-C14:1) ⇌ Cardiolipin (tetratetradec-7-enoyl, n-C14:1) + Glycerol  (periplasm)
   Genes: WP_014887860.1

77. Cardiolipin hydrolase (periplasm, n-C14:1)
   Cardiolipin (tetratetradec-7-enoyl, n-C14:1) + H2O → H+ + 1,2-ditetradec-7-enoyl-sn-glycerol 3-phosphate + Phosphatidylglycerol (ditetradec-7-enoyl, n-C14:1)  (periplasm)

78. Phosphatidate phosphatase (periplasmic, n-C14:1)
   H2O + 1,2-ditetradec-7-enoyl-sn-glycerol 3-phosphate → 1,2-Diacyl-sn-glycerol (ditetradec-7-enoyl, n-C14:1) + Phosphate  (periplasm)

79. Phospholipase A1 (phosphatidylglycerol, n-C14:1) (periplasm)
   H2O + Phosphatidylglycerol (ditetradec-7-enoyl, n-C14:1) → 2-Acyl-sn-glycero-3-phosphoglycerol (n-C14:1) + H+ + Tetradecenoate (n-C14:1)  (periplasm)

80. Cardiolipin synthase (periplasmic, n-C16:0)
   2 Phosphatidylglycerol (dihexadecanoyl, n-C16:0) ⇌ Cardiolipin (tetrahexadecanoyl, n-C16:0) + Glycerol  (periplasm)
   Genes: WP_014887860.1

81. Cardiolipin hydrolase (periplasm, n-C16:0)
   Cardiolipin (tetrahexadecanoyl, n-C16:0) + H2O → H+ + 1,2-dihexadecanoyl-sn-glycerol 3-phosphate + Phosphatidylglycerol (dihexadecanoyl, n-C16:0)  (periplasm)

82. Phospholipase A1 (phosphatidate, n-C16:0) (periplasm), EC 3.1.1.32
   H2O + 1,2-dihexadecanoyl-sn-glycerol 3-phosphate → 2-hexadecanoyl-sn-glycerol 3-phosphate + Hexadecanoate (n-C16:0)  (periplasm)

83. Phospholipase A2 (phosphatidate, n-C16:0) (periplasm), EC 3.1.1.4
   H2O + 1,2-dihexadecanoyl-sn-glycerol 3-phosphate → 1-hexadecanoyl-sn-glycerol 3-phosphate + H+ + Hexadecanoate (n-C16:0)  (periplasm)

84. Lysophospholipase L1 (2-acylglycerophosphotidate, n-C16:0) (periplasm), EC 3.1.1.5
   1-hexadecanoyl-sn-glycerol 3-phosphate + H2O → Glycerol 3-phosphate + H+ + Hexadecanoate (n-C16:0)  (periplasm)

85. Cardiolipin synthase (periplasmic, n-C16:1)
   2 Phosphatidylglycerol (dihexadec-9-enoyl, n-C16:1) ⇌ Cardiolipin (tetrahexadec-9-enoyl, n-C16:1) + Glycerol  (periplasm)
   Genes: WP_014887860.1

86. Cardiolipin hydrolase (periplasm, n-C16:1)
   Cardiolipin (tetrahexadec-9-enoyl, n-C16:1) + H2O → H+ + 1,2-dihexadec-9-enoyl-sn-glycerol 3-phosphate + Phosphatidylglycerol (dihexadec-9-enoyl, n-C16:1)  (periplasm)

87. Phosphatidate phosphatase (periplasmic, n-C16:1)
   H2O + 1,2-dihexadec-9-enoyl-sn-glycerol 3-phosphate → 1,2-Diacyl-sn-glycerol (dihexadec-9-enoyl, n-C16:1) + Phosphate  (periplasm)

88. Phospholipase A1 (phosphatidate, n-C16:1) (periplasm)
   H2O + 1,2-dihexadec-9-enoyl-sn-glycerol 3-phosphate → 2-hexadec-9-enoyl-sn-glycerol 3-phosphate + Hexadecenoate (n-C16:1)  (periplasm)

89. Cardiolipin synthase (periplasmic, n-C18:0)
   2 Phosphatidylglycerol (dioctadecanoyl, n-C18:0) ⇌ Cardiolipin (tetraoctadecanoyl, n-C18:0) + Glycerol  (periplasm)
   Genes: WP_014887860.1

90. Cardiolipin hydrolase (periplasm, n-C18:0)
   Cardiolipin (tetraoctadecanoyl, n-C18:0) + H2O → H+ + 1,2-dioctadecanoyl-sn-glycerol 3-phosphate + Phosphatidylglycerol (dioctadecanoyl, n-C18:0)  (periplasm)

91. Phosphatidate phosphatase (periplasmic, n-C18:0)
   H2O + 1,2-dioctadecanoyl-sn-glycerol 3-phosphate → 1,2-Diacyl-sn-glycerol (dioctadecanoyl, n-C18:0) + Phosphate  (periplasm)

92. Cardiolipin synthase (periplasmic, n-C18:1)
   2 Phosphatidylglycerol (dioctadec-11-enoyl, n-C18:1) ⇌ Cardiolipin (tetraoctadec-11-enoyl, n-C18:1) + Glycerol  (periplasm)
   Genes: WP_014887860.1

93. Cardiolipin hydrolase (periplasm, n-C18:1)
   Cardiolipin (tetraoctadec-11-enoyl, n-C18:1) + H2O → H+ + 1,2-dioctadec-11-enoyl-sn-glycerol 3-phosphate + Phosphatidylglycerol (dioctadec-11-enoyl, n-C18:1)  (periplasm)

94. Phosphatidate phosphatase (periplasmic, n-C18:1)
   H2O + 1,2-dioctadec-11-enoyl-sn-glycerol 3-phosphate → 1,2-Diacyl-sn-glycerol (dioctadec-11-enoyl, n-C18:1) + Phosphate  (periplasm)

95. Phospholipase A2 (phosphatidate, n-C18:1) (periplasm)
   H2O + 1,2-dioctadec-11-enoyl-sn-glycerol 3-phosphate → 1-octadec-11-enoyl-sn-glycerol 3-phosphate + H+ + Octadecenoate (n-C18:1)  (periplasm)

96. Lysophospholipase L1 (2-acylglycerophosphotidate, n-C18:1) (periplasm)
   1-octadec-11-enoyl-sn-glycerol 3-phosphate + H2O → Glycerol 3-phosphate + H+ + Octadecenoate (n-C18:1)  (periplasm)

97. Phosphatidylglycerol phosphate phosphatase (periplasm, n-C14:0)
   H2O + Phosphatidylglycerophosphate (ditetradecanoyl, n-C14:0) → Phosphatidylglycerol (ditetradecanoyl, n-C14:0) + Phosphate  (periplasm)
   Genes: WP_014887730.1

98. Phosphatidylglycerol phosphate phosphatase (periplasm, n-C14:1)
   H2O + Phosphatidylglycerophosphate (ditetradec-7-enoyl, n-C14:1) → Phosphatidylglycerol (ditetradec-7-enoyl, n-C14:1) + Phosphate  (periplasm)
   Genes: WP_014887730.1

99. Phosphatidylglycerol phosphate phosphatase (periplasm, n-C16:0), EC 3.1.3.27
   H2O + Phosphatidylglycerophosphate (dihexadecanoyl, n-C16:0) → Phosphatidylglycerol (dihexadecanoyl, n-C16:0) + Phosphate  (periplasm)
   Genes: WP_014887730.1

100. Phosphatidylglycerol phosphate phosphatase (periplasm, n-C16:1), EC 3.1.3.27
   H2O + Phosphatidylglycerophosphate (dihexadec-9-enoyl, n-C16:1) → Phosphatidylglycerol (dihexadec-9-enoyl, n-C16:1) + Phosphate  (periplasm)
   Genes: WP_014887730.1

101. Phosphatidylglycerol phosphate phosphatase (periplasm, n-C18:0), EC 3.1.3.27
   H2O + Phosphatidylglycerophosphate (dioctadecanoyl, n-C18:0) → Phosphatidylglycerol (dioctadecanoyl, n-C18:0) + Phosphate  (periplasm)
   Genes: WP_014887730.1

102. Phosphatidylglycerol phosphate phosphatase (periplasm, n-C18:1), EC 3.1.3.27
   H2O + Phosphatidylglycerophosphate (dioctadec-11-enoyl, n-C18:1) → Phosphatidylglycerol (dioctadec-11-enoyl, n-C18:1) + Phosphate  (periplasm)
   Genes: WP_014887730.1

103. Phospholipase A1 (phosphatidylethanolamine, n-C14:1) (periplasm)
   H2O + Phosphatidylethanolamine (ditetradec-7-enoyl, n-C14:1) → 2-Acyl-sn-glycero-3-phosphoethanolamine (n-C14:1) + H+ + Tetradecenoate (n-C14:1)  (periplasm)

104. Phospholipase A1 (phosphatidylethanolamine, n-C16:0) (periplasm), EC 3.1.1.32
   H2O + Phosphatidylethanolamine (dihexadecanoyl, n-C16:0) → 2-Acyl-sn-glycero-3-phosphoethanolamine (n-C16:0) + H+ + Hexadecanoate (n-C16:0)  (periplasm)

105. Phospholipase A1 (phosphatidylethanolamine, n-C18:0) (periplasm), EC 3.1.1.32
   H2O + Phosphatidylethanolamine (dioctadecanoyl, n-C18:0) → 2-Acyl-sn-glycero-3-phosphoethanolamine (n-C18:0) + H+ + Octadecanoate (n-C18:0)  (periplasm)

106. Phospholipase A2 (phosphatidylethanolamine, n-C12:0) (periplasm)
   H2O + Phosphatidylethanolamine (didodecanoyl, n-C12:0) → 1-Acyl-sn-glycero-3-phosphoethanolamine (n-C12:0) + Dodecanoate (n-C12:0) + H+  (periplasm)

107. Lysophospholipase L1 (2-acylglycerophosphoethanolamine, n-C12:0) (periplasm)
   1-Acyl-sn-glycero-3-phosphoethanolamine (n-C12:0) + H2O → Dodecanoate (n-C12:0) + Sn-Glycero-3-phosphoethanolamine + H+  (periplasm)

108. Phospholipase A2 (phosphatidylethanolamine, n-C14:0) (periplasm)
   H2O + Phosphatidylethanolamine (ditetradecanoyl, n-C14:0) → 1-Acyl-sn-glycero-3-phosphoethanolamine (n-C14:0) + H+ + Tetradecanoate (n-C14:0)  (periplasm)

109. Lysophospholipase L1 (2-acylglycerophosphoethanolamine, n-C14:0) (periplasm)
   1-Acyl-sn-glycero-3-phosphoethanolamine (n-C14:0) + H2O → Sn-Glycero-3-phosphoethanolamine + H+ + Tetradecanoate (n-C14:0)  (periplasm)

Genes: WP_014888345.1, WP_014887860.1, WP_044104646.1, WP_014888347.1, WP_014888491.1, WP_014887921.1, WP_014888343.1, WP_014887730.1, WP_014888060.1, WP_014887993.1, WP_014888600.1